Bile acid metabolism in Bifidobacterium adolescentis ATCC 15703
Subsystem of AGORA 1.03 Bifidobacterium adolescentis ATCC 15703, a genome-scale metabolic model of Bifidobacterium adolescentis ATCC 15703. It holds 4 reactions and 1 gene.

reaction | equation | compartment | EC | gene rule | PMID
Glycochenodeoxycholate hydrolysis by bile salt hydrolase (EC 3.5.1.24) | glycochenodeoxycholate + H2O => chenodeoxycholate + Glycine + H+ | extracellular space | - | 367928.6.peg.929 | -
Glycocholate hydrolysis by bile salt hydrolase (EC 3.5.1.24) | glycocholate + H2O => Cholate + Glycine + H+ | extracellular space | - | 367928.6.peg.929 | -
Taurochenodeoxycholate hydrolysis by bile salt hydrolase (EC 3.5.1.24, EC 3.5.1.74) | H2O + taurochenodeoxycholate => chenodeoxycholate + H+ + Taurine | extracellular space | - | 367928.6.peg.929 | -
Taurocholate hydrolysis by bile salt hydrolase (EC 3.5.1.24) | H2O + taurocholate => Cholate + H+ + Taurine | extracellular space | - | 367928.6.peg.929 | -